A KEGG organism pathway
Organism: Campylobacter jejuni subsp. jejuni 00-6200 (Prokaryotes > Bacteria > Campylobacterota > Campylobacter)
Projected from a reference pathway through KEGG orthologs, so not all of it need apply to this organism.

Genes:
- PJ18_05380: transcription-repair coupling factor [K03723; EC 5.6.2.4]
- PJ18_01660: UvrABC system subunit A [K03701]
- PJ18_03360: excinuclease ABC subunit B [K03702]
- PJ18_06165: excinuclease ABC subunit C [K03703]
- PJ18_03830: ATP-dependent DNA helicase [K03657; EC 5.6.2.4]
- PJ18_05460: ATP-dependent DNA helicase [K03657; EC 5.6.2.4]
- PJ18_02930: NAD-dependent DNA ligase LigA [K01972; EC 6.5.1.2]

Name of this pathway: Nucleotide excision repair - Campylobacter jejuni subsp. jejuni 00-6200
KEGG pathway cjw03420
Class: Genetic Information Processing > Replication and repair
